Butanoate metabolism in Shewanella baltica (strain OS678)
Subsystem of Path2Models BMID000000142029, a genome-scale metabolic model of Shewanella baltica (strain OS678). It holds 24 reactions and 46 genes.
The model assigns no subsystems; reactions are grouped by the KEGG pathway of their KEGG reaction, so a group may be only a fragment of its pathway. Arrows are two-way because the pipeline did not curate directions.

- H(+) + crotonoyl-CoA(4-) + FADH2 <-> H(+) + butanoyl-CoA + FAD in the intracellular. Butanoyl-CoA:oxygen 2-oxidoreductase (EC 1.3.3.6, 1.3.8.1, 1.3.8.7, 1.3.99.-, 1.3.99.2, 1.3.99.3), encoded by fadE [Sbal678_2070].
- H(+) + NADH(2-) + butanoyl-CoA <-> butanal + CoA + NAD(+) in the intracellular. butanal:NAD+ oxidoreductase (CoA-acylating) (EC 1.2.1.10, 1.2.1.57), encoded by adhE [Sbal678_1994].
- H(+) + butanal + NADPH <-> butan-1-ol + NADP(+) in the intracellular. R03545 (EC 1.1.1.-), no gene assigned.
- H(+) + NADH(2-) + butanal <-> butan-1-ol + NAD(+) in the intracellular. R03544 (EC 1.1.1.-), no gene assigned.
- H(+) + NADH(2-) + acetoacetyl-CoA(4-) <-> (S)-3-hydroxybutanoyl-CoA(4-) + NAD(+) in the intracellular. (S)-3-Hydroxybutanoyl-CoA:NAD+ oxidoreductase (EC 1.1.1.157, 1.1.1.211, 1.1.1.35), encoded by fadB [Sbal678_0020] or fadJ [Sbal678_2864].
- H2O + crotonoyl-CoA(4-) <-> (S)-3-hydroxybutanoyl-CoA(4-) in the intracellular. (S)-3-Hydroxybutanoyl-CoA hydro-lyase (EC 4.2.1.-, 4.2.1.116, 4.2.1.17, 4.2.1.55), encoded by fadB [Sbal678_0020] or fadJ [Sbal678_2864] or MetaCyc_GJDB_856_MONOMER or MetaCyc_GJDB_1601_MONOMER or MetaCyc_GJDB_1602_MONOMER or MetaCyc_GJDB_3078_MONOMER or MetaCyc_GJDB_4069_MONOMER.
- (R)-3-hydroxybutanoyl-CoA(4-) <-> (S)-3-hydroxybutanoyl-CoA(4-) in the intracellular. (S)-3-Hydroxybutanoyl-CoA 3-epimerase (EC 5.1.2.3), encoded by fadB [Sbal678_0020] or fadJ [Sbal678_2864].
- H(+) + acetoacetyl-CoA(4-) + NADPH <-> (S)-3-hydroxybutanoyl-CoA(4-) + NADP(+) in the intracellular. (S)-3-Hydroxybutanoyl-CoA:NADP+ oxidoreductase (EC 1.1.1.157, 1.1.1.35), encoded by fadB [Sbal678_0020] or fadJ [Sbal678_2864].
- 2 H(+) + succinate(2-) + NADPH <-> 4-oxobutanoate + H2O + NADP(+) in the intracellular. Succinate-semialdehyde:NADP+ oxidoreductase (EC 1.2.1.16, 1.2.1.79), encoded by SBAL678_RS28560 [Sbal678_1044] or gabD [Sbal678_1234] or MetaCyc_GJDB_1268_MONOMER.
- H(+) + butanoyl-CoA + NADPH <-> butanal + CoA + NADP(+) in the intracellular. butanal:NADP+ oxidoreductase (CoA-acylating) (EC 1.2.1.10, 1.2.1.57), no gene assigned.
- 2 H(+) + NADH(2-) + succinate(2-) <-> 4-oxobutanoate + H2O + NAD(+) in the intracellular. Succinate-semialdehyde:NAD+ oxidoreductase (EC 1.2.1.16, 1.2.1.24), encoded by SBAL678_RS28560 [Sbal678_1044] or gabD [Sbal678_1234].
- H(+) + NADH(2-) + crotonoyl-CoA(4-) <-> butanoyl-CoA + NAD(+) in the intracellular. Butanoyl-CoA:(acceptor) 2,3-oxidoreductase (EC 1.3.1.44, 1.3.8.1, 1.3.99.2), encoded by fadE [Sbal678_2070].
- acetyl-CoA(4-) + butyrate <-> butanoyl-CoA + acetate in the intracellular. Butanoyl-CoA:acetate CoA-transferase (EC 2.8.3.8), encoded by MetaCyc_GJDB_3082_MONOMER.
- 4-oxobutanoate + L-glutamate <-> 4-aminobutanoate + 2-oxoglutarate in the intracellular. 4-aminobutanoate:2-oxoglutarate aminotransferase (EC 2.6.1.19), encoded by MetaCyc_GJDB_1269_MONOMER.
- H(+) + L-glutamate <-> CO(2) + 4-aminobutanoate in the intracellular. L-glutamate 1-carboxy-lyase (4-aminobutanoate-forming) (EC 4.1.1.15, 4.1.1.19), encoded by panP [Sbal678_1641].
- H(+) + 2 pyruvate <-> CO(2) + 2-acetyllactate in the intracellular. pyruvate:pyruvate acetaldehydetransferase (decarboxylating) (EC 2.2.1.6, 4.1.3.18), encoded by SBAL678_RS35830 [Sbal678_2491] or ilvN [Sbal678_2492] or ilvM [Sbal678_4160] or ilvG [Sbal678_4161] or MetaCyc_GJDB_2552_MONOMER or MetaCyc_GJDB_2553_MONOMER or MetaCyc_GJDB_4289_MONOMER or MetaCyc_GJDB_4290_MONOMER.
- H(+) + CO(2) + reduced ferredoxin + acetyl-CoA(4-) <-> CoA + oxidized ferredoxin + pyruvate in the intracellular. pyruvate:ferredoxin 2-oxidoreductase (CoA-acetylating) (EC 1.2.7.-, 1.2.7.1), encoded by pflB [Sbal678_2774] or lpdA [Sbal678_4085] or aceF [Sbal678_4086] or aceE [Sbal678_4087].
- CoA + pyruvate <-> acetyl-CoA(4-) + formate in the intracellular. Acetyl-CoA:formate C-acetyltransferase (EC 1.97.1.4, 2.3.1.54), encoded by pflB [Sbal678_2774] or lpdA [Sbal678_4085] or aceF [Sbal678_4086] or aceE [Sbal678_4087] or MetaCyc_GJDB_2854_MONOMER.
- CoA + acetoacetyl-CoA(4-) <-> 2 acetyl-CoA(4-) in the intracellular. Acetyl-CoA:acetyl-CoA C-acetyltransferase (EC 2.3.1.16, 2.3.1.9), encoded by SBAL678_RS31135 [Sbal678_1562].
- acetoacetate + acetyl-CoA(4-) <-> (3S)-3-hydroxy-3-methylglutaryl-CoA(5-) in the intracellular. (S)-3-hydroxy-3-methylglutaryl-CoA acetoacetate-lyase (acetyl-CoA-forming) (EC 4.1.3.4), encoded by SBAL678_RS38395 [Sbal678_2987] or MetaCyc_GJDB_3080_MONOMER.
- acetoacetate + succinyl-CoA(5-) <-> acetoacetyl-CoA(4-) + succinate(2-) in the intracellular. succinyl-CoA:acetoacetate CoA-transferase (EC 2.8.3.5), encoded by SBAL678_RS38400 [Sbal678_2988] or SBAL678_RS38405 [Sbal678_2989].
- succinate(2-) + Ubiquinone <-> Ubiquinol + fumarate(2-) in the intracellular. Succinate:ubiquinone oxidoreductase (EC 1.3.5.1), encoded by SBAL678_RS26650 [Sbal678_0657] or SBAL678_RS26655 [Sbal678_0658] or SBAL678_RS26660 [Sbal678_0659] or SBAL678_RS36510 [Sbal678_2632] or sdhA [Sbal678_2633] or sdhD [Sbal678_2634] or sdhC [Sbal678_2635] or fccA [Sbal678_3651] or SBAL678_RS44030 [Sbal678_4108] or SBAL678_RS44035 [Sbal678_4109] or SBAL678_RS44040 [Sbal678_4110] or SBAL678_RS44045 [Sbal678_4111] or urdA [Sbal678_4357].
- fumarate(2-) <-> maleate(2-) in the intracellular. Maleate cis-trans-isomerase (EC 5.2.1.1), no gene assigned.
- H2O + crotonoyl-CoA(4-) <-> (R)-3-hydroxybutanoyl-CoA(4-) in the intracellular. (3R)-3-Hydroxybutanoyl-CoA hydro-lyase (EC 1.1.1.36, 4.2.1.55), no gene assigned.

Genes: fadE, fadB, fadJ, MetaCyc_GJDB_856_MONOMER, MetaCyc_GJDB_1601_MONOMER, MetaCyc_GJDB_1602_MONOMER, MetaCyc_GJDB_3078_MONOMER, MetaCyc_GJDB_4069_MONOMER, SBAL678_RS31135, SBAL678_RS38395, MetaCyc_GJDB_3080_MONOMER, SBAL678_RS38400, SBAL678_RS38405, SBAL678_RS28560, gabD, MetaCyc_GJDB_1268_MONOMER, panP, SBAL678_RS35830, ilvN, ilvM, ilvG, MetaCyc_GJDB_2552_MONOMER, MetaCyc_GJDB_2553_MONOMER, MetaCyc_GJDB_4289_MONOMER, MetaCyc_GJDB_4290_MONOMER, pflB, lpdA, aceF, aceE, MetaCyc_GJDB_2854_MONOMER, adhE, SBAL678_RS26650, SBAL678_RS26655, SBAL678_RS26660, SBAL678_RS36510, sdhA, sdhD, sdhC, fccA, SBAL678_RS44030, SBAL678_RS44035, SBAL678_RS44040, SBAL678_RS44045, urdA, MetaCyc_GJDB_3082_MONOMER, MetaCyc_GJDB_1269_MONOMER